1261068.4 (emmamglass/Gardnerella_Pangenome): Phenylalanine, tyrosine and tryptophan biosynthesis
Organism: Gardnerella vaginalis JCP8151B
12 reactions and 13 genes.
The model file names no subsystems; reactions are grouped by the subsystem or pathway that their identifiers have in BiGG, VMH, KEGG or MetaCyc, so a group may be only a fragment of its pathway.
The model names genes by KEGG entries, such as gvh:HMPREF9231_0415. These are probably homologs, not this organism's own genes.

reaction | equation | compartment | EC | gene rule | PMID
rxn19253_c: L-Arogenate hydro-lyase (decarboxylating) | Pretyrosine + H+ → H2O + CO2 + L-Phenylalanine | cytosol | 4.2.1.51, 4.2.1.91 | gvh:HMPREF9231_0415 or vbr:A6E01_16510 or bbay:A4V04_08065 or exm:U719_06275 | -
rxn38710_c: ATP:shikimate 3-phosphotransferase | Shikimate + ATP ⇌ ADP + H+ + 3-phosphoshikimate | cytosol | 2.7.1.71 | gvg:HMPREF0421_21086 | -
rxn33166_c: 3-Phosphoshikimate 1-Carboxyvinyltransferase | Phosphoenolpyruvate + 3-phosphoshikimate → 5-O--1-Carboxyvinyl-3-phosphoshikimate + Phosphate | cytosol | 2.5.1.19 | gvg:HMPREF0421_20573 | -
rxn32460_c: Chorismate Synthase | 5-O--1-Carboxyvinyl-3-phosphoshikimate → Phosphate + Chorismate | cytosol | 4.2.3.5 | gvh:HMPREF9231_0449 | -
rxn33299_c: Chorismate Mutase | Chorismate → Prephenate | cytosol | 5.4.99.5 | gvh:HMPREF9231_0415 or gvh:HMPREF9231_1339 | -
rxn33346_c: Prephenate Dehydratase | Prephenate + H+ → Phenylpyruvate + H2O + CO2 | cytosol | 4.2.1.51, 4.2.1.91 | gvh:HMPREF9231_0415 or vbr:A6E01_16510 or bbay:A4V04_08065 or exm:U719_06275 | -
rxn27110_c: Shikimate 5-Dehydrogenase | NADP + Shikimate ⇌ 3-Dehydroshikimate + NADPH + H+ | cytosol | 1.1.1.25, 1.1.1.282 | gvh:HMPREF9231_0799 | -
rxn30580_c: 3-DEHYDROQUINATE-DEHYDRATASE-RXN | 5-Dehydroquinate ⇌ H2O + 3-Dehydroshikimate | cytosol | 4.2.1.10 | gvh:HMPREF9231_0451 | -
rxn38274_c: ANPRT | Anthranilate + PRPP → PPi + H+ + N-5-phosphoribosyl-anthranilate | cytosol | 2.4.2.18 | daa:AKL17_1428 | -
rxn28082_c: Pra Isomerase | N-5-phosphoribosyl-anthranilate ⇌ 1-(2-carboxyphenylamino)-1-deoxyribulose 5-phosphate | cytosol | 5.3.1.24 | arf:AR1Y2_1678 | -
rxn38069_c: Dahpsyn-Rxn.N | H2O + Phosphoenolpyruvate + D-Erythrose4-phosphate → Phosphate + DAHP | cytosol | 2.5.1.54, 4.1.2.15 | gvg:HMPREF0421_20347 | -
rxn32559_c: 3-Dehydroquinate-Synthase-Rxn.D | DAHP → 5-Dehydroquinate + Phosphate | cytosol | 4.2.3.4 | gvg:HMPREF0421_21086 | -

Genes: gvg:HMPREF0421_20573, gvh:HMPREF9231_0415, vbr:A6E01_16510, bbay:A4V04_08065, exm:U719_06275, gvh:HMPREF9231_1339, gvg:HMPREF0421_21086, gvh:HMPREF9231_0799, arf:AR1Y2_1678, gvh:HMPREF9231_0451, daa:AKL17_1428, gvh:HMPREF9231_0449, gvg:HMPREF0421_20347